Exchange/demand reaction in Escherichia coli KTE170
Subsystem of AGORA2 Escherichia coli KTE170, a genome-scale metabolic model of Escherichia coli KTE170, version 2.01. It holds 582 reactions and 114 genes.

reaction | equation | compartment | EC | gene rule | PMID
Demand for ATP, Cytosolic | ATP + Water => ADP + proton + hydrogenphosphate | cytosol | - | - | -
DNA replication | => DNA replication | cytosol | - | unknown gene and A31O_RS05560 and A31O_RS19545 and (WP_001309471.1 or A31O_RS14975) and unknown gene and (A31O_RS02075 or WP_000059111.1) and A31O_RS01555 and A31O_RS16335 and unknown gene and (WP_001281220.1 or A31O_RS09655) and unknown genes and (A31O_RS00510 or A31O_RS23900 or WP_050572919.1) and A31O_RS00945 and unknown gene and A31O_RS18515 and unknown gene and (WP_000072065.1 or A31O_RS02090) and A31O_RS08860 and A31O_RS21130 and (WP_000842456.1 or WP_000918827.1 or A31O_RS05390) and A31O_RS05610 and A31O_RS02080 | -
Protein biosynthesis | => Protein biosynthesis | cytosol | - | A31O_RS22955 and A31O_RS00700 and A31O_RS10260 and (A31O_RS04355 or WP_000004443.1) and A31O_RS08370 and A31O_RS00690 and A31O_RS07915 and A31O_RS23210 and A31O_RS04320 and unknown gene and A31O_RS13295 and A31O_RS04615 and A31O_RS21900 and unknown gene and A31O_RS07500 and A31O_RS02870 and unknown gene and A31O_RS04150 and A31O_RS12145 and A31O_RS02070 and A31O_RS12900 and A31O_RS18505 and (A31O_RS00940 or A31O_RS20400) and A31O_RS17075 and A31O_RS19265 and A31O_RS04195 and A31O_RS04205 and A31O_RS12885 and A31O_RS04265 and A31O_RS02875 and A31O_RS23225 and (A31O_RS23570 or A31O_RS06465) and A31O_RS04230 and A31O_RS04210 and A31O_RS04305 and A31O_RS12890 and A31O_RS04270 and A31O_RS04310 and unknown gene and A31O_RS04155 and A31O_RS04275 and A31O_RS21205 and A31O_RS04300 and A31O_RS04250 and A31O_RS04245 and A31O_RS04220 and A31O_RS08895 and A31O_RS04815 and A31O_RS04240 and A31O_RS05395 and A31O_RS04620 and (A31O_RS04295 or A31O_RS20405) and A31O_RS04190 and A31O_RS12895 and A31O_RS04215 and A31O_RS04200 and A31O_RS02485 and A31O_RS04810 and A31O_RS12905 and A31O_RS04225 and A31O_RS21890 and A31O_RS04260 and A31O_RS03965 and A31O_RS04280 and A31O_RS04285 and A31O_RS04255 and A31O_RS00695 and A31O_RS07900 and A31O_RS21110 and A31O_RS04185 and A31O_RS16390 and A31O_RS23215 and A31O_RS04235 and A31O_RS04915 and A31O_RS02480 and A31O_RS17250 and A31O_RS11805 | -
RNA transcription | => RNA transcription | cytosol | - | (WP_000239730.1 or A31O_RS02065) and (WP_001031055.1 or A31O_RS04895) and A31O_RS04315 and A31O_RS09195 and A31O_RS05440 and A31O_RS07910 and (A31O_RS05385 or WP_000437371.1) and A31O_RS00685 and unknown gene and A31O_RS08105 and unknown genes and A31O_RS00680 | -
Boundary reactions, cytosol, leaves the system: 4-Hydroxy-benzyl alcohol; 5-deoxyribose; 5-Methylthio-D-ribose; S-Adenosyl-4-methylthio-2-oxobutanoate; glycolaldehyde; Hydroquinone; Sodium; Biotin; 5-Deoxyadenosine; glycine betaine; KDO(2)-lipid IV(A) with laurate; teichuronic acid (GlcA + GalNac, 45 repeating unit); [ThiS protein].
Boundary reactions, cytosol, both ways: 4,5-dihydroxy-2,3-pentanedione; Produced biomass; 5,6-Dimethylbenzimidazole; Sulfur; Thiocarboxy-[ThiS protein].
Boundary reactions, extracellular space, both ways: 1,5-Diaminopentane; 1-hydroxy S-ibuprofen; 1-hydroxy S-ibuprofen-glucuronide; 1-OH-midazolam-glucuronide; 1-OH-midazolam; 2-Dehydro-3-deoxy-D-gluconate; 2-Demethylmenaquinone 8; 2-hydroxy-atorvastatin-acid / ortho-hydroxy-atorvastatin acid; 2-hydroxy-atorvastatin-acyl-glucuronide; 2-hydroxy-atorvastatin-lactone / ortho-hydroxy-atorvastatin lactone; 2-hydroxy-atorvastatin-lactone-glucuronide; 2-hydroxy-S-ibuprofen; 2-hydroxy S-ibuprofen-glucuronide; 2-Oxobutanoate; 2-Hydroxycarbamazepine; 2-Hydroxy Carbamazepine Glucuronide; 2-Hydroxymetronidazole; 2-Hydroxymetronidazole Glucuronide; (3,4-dihydroxyphenyl)acetate; L-dopa; 3-hydroxy S-ibuprofen; 3-hydroxy S-ibuprofen-glucuronide; 3-Hydroxyphenylacetate; 3-methoxy-acetaminophen; 3-Hydroxycarbamazepine; 3-Hydroxy Carbamazepine Glucuronide; 3-Hydroxydesloratadine; 3-Hydroxydesloratadine Glucuronide; 3-Hydroxy N-Desethylamiodarone (3-Hydroxy_MDEA) (M8); 3-Hydroxy N-Desethylamiodarone Glucuronide (3-Hydroxy_MDEA_Glc) (M15); 3-Hydroxymorphinan; 3-Hydroxymorphinan O-Glucuronide; 4-Aminobutanoate; 4-Aminobenzoate; 4-Dehydroxytempol; 4-Dehydroxytempol 1-O-Glucuronide; 4-OH-midazolam-glucuronide; 4-Hydroxydiclofenac; 4-Hydroxydiclofenac Glucuronide; 4-Hydroxybenzyl Ketoprofen; 4-Hydroxybenzyl Ketoprofen Glucuronide; 4-Hydroxy Levamisole (M1); 4-Hydroxy Levamisole Glucuronide; 4-Hydroxymethamphetamine; 4-Hydroxymethamphetamine Glucuronide; 4-Hydroxypropanolol; 4-Hydroxypropranolol Glucuronide; 4-Hydroxytriazolam; 4-Hydroxy Triazolam Glucuronide; 4-Hydroxyvoriconazole; 4-Hydroxyvoriconazole Glucuronide; 4-OH-midazolam; 5-Aminosalicylic Acid (Mesalamine); 5-Fluorouracil; 5-Methyltetrahydrofolate; 5-Hydroxy-Sulfapyridine; 5-Hydroxy-Sulfapyridine-O-Glucuronide; 5-hydroxy-fluvastatin; 5-hydroxy-fluvastatin-glucuronide; 6-beta-OH-gliclazide; 6-beta-OH-gliclazide-glucuronide; 6-hydroxy-fluvastatin; 6-hydroxy-fluvastatin-glucuronide; 7-Aminoclonazepam; 7-beta-OH-gliclazide; 7-beta-OH-gliclazide-glucuronide; 7-Dehydrochenodeoxycholate; 3alpha,12alpha-Dihydroxy-7-oxo-5beta-cholanate; 7-hydroxy-Efavirenz; 7-hydroxy-Efavirenz Glucuronide; 8,14-Dihydroxyefavirenz; 8,14-Dihydroxyefavirenz Glucuronide; 8-hydroxy-Efavirenz; 8-hydroxy-Efavirenz Glucuronide; chenodeoxycholate; L-cysteate(1-); N-Hydroxylated Phenacetin; N-Hydroxylated Phenacetin Glucuronide; R-6-Hydroxywarfarin; R-6-Hydroxywarfarin Glucuronate; R-7-Hydroxywarfarin; R-7-Hydroxy Warfarin Glucuronate; R-8-Hydroxywarfarin; R-8-Hydroxywarfarin Glucuronate; S-4-Hydroxywarfarin; S-4-Hydroxywarfarin Glucuronate; S-6-Hydroxywarfarin; S-6-Hydroxywarfarin Glucuronate; Acetate; N-Acetyl-5-Aminosalicylic Acid; Acetyl 4-Aminobenzoylglycine; Acetyl 4-Aminobenzoylglycine Glucuronide; Acetoacetate; Acetaldehyde; N-acetyl-D-glucosamine; N-Acetylisoniazid; acetaminophen/ paracetamol; Acetaminophen Glucuronide; Acetaminophen glucuronide; Adenosine; Adenosylcobalamin; 2-Oxoglutarate; D-alanine; L-alanine; L-alanyl-L-aspartate; L-alanyl-L-glutamine; L-alanyl-L-glutamate; L-alanylglycine; L-alanyl-L-histidine; L-alanyl-L-leucine; L-alanyl-L-threonine; Allantoin; 4-Hydroxyalprazolam; 4-Hydroxyalprazolam Glucuronide; Alpha-Hydroxyalprazolam; Alpha-Hydroxyalprazolam Glucuronide; Desmethylalfentanil (AM14); Desmethylalfentanil Glucuronide (AM14 Glucuronide); AM1c (cyclosporine); AM1c-glucuronide (cyclosporine); N-(4-Hydroxyphenyl)Propanamide (AM5); N-(4-Hydroxyphenyl)Propanamide Glucuronide (AM5 Glucuronide); Desmethylnoralfentanil (AM6); Desmethylnoralfentanil Glucuronide (AM6 Glucuronide); Amiodarone; Carboxylamiodarone (M12); Carboxylamiodarone Glucuronide (M19); Amiodarone Glucuronide (M16); 4-Aminobenzoylglycine; 4-Aminobenzoylglycine Glucuronide; Oxidation Product Of M3 M6; Amantadine M6 Glucuronide; 7-Amino Nitrozepam; L-arabinose; Arbutin; L-arginine; L-asparagine; arsenite; arsenate; L-aspartate; atorvastatin-acid; atorvastatin-acyl-glucuronide / G2; atorvastatin-ether-glucuronide -G1; atorvastatin-lactone; atorvastatin-lactone-ether-glucuronide / G3; (Bis-(P-Hydroxyphenyl)-Pyridyl-2-Methane; Bis-(P-Hydroxy-Phenyl)-Pyridyl-2-Methane Glucuronide; BILR 355; BILR M10; BILR M12.
Boundary reactions, extracellular space, both ways: BILR M14; BILR M15; BILR M16; BILR M7; Bosentan; Bosentan Glucuronide; Biotin; Butyrate; butanesulfonate; benzoate; Benzoic Acid Glucuronide; Benzamide; calcium(2+); S-carboxy ibuprofen; S-carboxy ibuprofen glucuronide; Cob(I)alamin; Cob(II)alamin; Carbamazepine; Carbamazepine Glucuronide; Cadmium; CD6168; CD6168 Glucuronide; L-cysteinylglycine; Chloramphenicol; Chloramphenicol 3-Glucuronide; Choline; Cholate; Citrate; Chloride; Celecoxib; Carboxycelecoxib; Carboxycelecoxib Glucuronide; Celecoxib Glucuronide; Clopidogrel Carboxylic Acid; Clopidogrel Acyl-Beta-D-Glucuronide; Carbon dioxide; Co2+; L-Carnitine; cerivastatin-M1; cerivastatin-M23; cytosine; crotonobetaine; Cu2+; cerivastatin-M1-glucuronide; cerivastatin-M23-glucuronide; Cyanate; Cytidine; Clonazepam; Deaminated Amiodarone (M5); Deaminated Amiodarone Glucuronide (M14); 2-deoxyadenosine; Diclofenac; Diclofenac Acyl Glucuronide; deoxycholic acid; Deoxycytidine; Di-N-Desethylamiodarone (DDEA); Di-N-Desethylamiodarone Glucuronide Conjugate (DDEA_Glc); Desmethylastemizole; Desmethylastemozole Glucuronide; Gemcitabine; 2,2-Difluorodeoxyuridine; glycochenodeoxycholate; Deoxyguanosine; 5,6-Dihydro-5-fluorouracil; 2,3-dihydroxicinnamic acid; 3-(2,3-Dihydroxyphenyl)propanoate; Digoxin; Digoxin 16-Glucuronide; Deoxyinosine; Deleobuvir; Deleobuvir Glucuronide; Dimethylamine; Dimethyl sulfide; Dimethyl sulfoxide; 5-O-Desmethyl Donepezil; 6-O-Desmethyldonepezil; Donepezil Metabolite M11; Donepezil Metabolite M12; Donepezil Metabolite M13; Donepezil Metabolite M14; Donepezil Metabolite M9; Etravarine Dihydroxylated (M4, M5, M6); Etravarine Dihydroxylated Glucuronide; Dihydroxyvoriconazole; Dihydroxyvoriconazole Glucuronide; Dopamine; 2-deoxy-D-ribose; Deoxyuridine; Dextrorphan; Dextrorphan O-Glucuronide; Efavirenz; Efavirenz Glucuronide; Eltrombopag; Eltrombopag Glucuronide (M2); Eltrombopag M3 (Glucuronide Conjugate); Eltrombopag M4 (Glucuronide Conjugate); Estradiol c; 17beta-estradiol 3-glucosiduronic acid; Estriol c; 16-Glucuronide-estriol; Estrone cytosol; estrone 3-glucosiduronic acid; Ethanolamine; ethanesulfonate; Ethanol; Ezetimibe; Ezetimibe Glucuronide; formaldehyde; 5-Fluorocytosine; Fe2+; Fe3+; Ferrichrome; Folate; Formate; D-Fructose; D-Fructuronate; L-Fucose 1-phosphate; Fumarate; fluvastatin; fluvstatin-glucuronide; des-isopropyl-dihydro-fluvastatin-tetranor; des-isopropyl-dihydro-fluvastatin-tetranor-glucuronide; D-Glucose 6-phosphate; D-Galactose; D-Galactarate; D-Galactonate; galactitol; D-Galacturonate; D-Glucosamine; gamma-butyrobetaine; glycocholate; glucuronide-conjugate of 3-methoxy-acetaminophen; D-glucose; D-gluconate; D-glucarate(2-); D-glucuronate; L-glutamine; Galantamine; Galantamine Glucuronide; L-glutamate; Glycine; Glycyl-L-asparagine; Glycyl-L-aspartate; glycine betaine; Glycerol; Glycerol 3-phosphate; Gly-Cys; Glycyl-L-glutamine; Glycyl-L-glutamate; Glycylleucine.
Boundary reactions, extracellular space, both ways: Glycyl-L-methionine; Glycylphenylalanine; Glycylproline; Glycyl-L-tyrosine; Gemfibrozil; Gemfibrozil 1-O-Beta-Glucuronide; Gemfibrozil M1 (4-Ring Hydroxylated Metabolite); Gemfibrozil M2 (Benzyl Alcohol Metabolite); Gemfibrozil M3 (Benzoic Acid Metabolite); M3 Glucuronide; M2 Glucuronide; M1 Glucuronide; Guanosine; glucuronide-thiomethyl-acetaminophen conjugate; proton; Hydrogen; Water; Hexadecanoate (n-C16:0); hexanesulfonate; Hg2+; L-histidine; Hesperetin; Hesperetin 3,7-Diglucuronide; Hesperetin 3-O-Glucuronide (Aglycone Of Hesperidin); Hesperetin 3-O-Sulfate; Hesperetin 3-O-Glucuronide 7-Sulfate; Hesperetin 7-O-Glucuronide (Aglycone Of Hesperidin); Hesperetin 7-O-Sulfate; Hesperetin 7-O-Glucuronide 3-Sulfate; Hypoxanthine; ibuprofen-S; ibuprofen acyl glucuronide; L-Idonate; L-isoleucine; Indomethacin; Indomethacin Glucuronide; indole-3-acetate; Indole; Inosine; Indinavir; Indanyl Glucuronide M1; Isethionic acid; Isoniazid; Isosorbide 5-Mononitrate; Isosorbide 5-Mononitrate 2-Beta-D-Glucuronide; potassium; Ketoprofen (2-(3-Benzoylphenyl)Propionic Acid); Ketoprofen Glucuronide; D-lactate; L-lactate; Lactulose; Lactose; L-leucine; Losartan-E3174/ losartan-M6; Losartan; Losartan-N1-glucuronide; Losartan-M4 (glucuronide derivative); Losartan-N2-glucuronide / Losartan-M7; L-lysine; L-malate; Maltose; Maltohexaose; maltotriose; D-Mannose; D-Mannose 6-phosphate; mannotriose (beta-1,4); Midazolam; Midazolam Glucuronide; Midazolam-Glucuronide; Melibiose; methanol; D-Methionine; L-methionine; L-methionyl-L-alanine; L-methionine-R-sulfoxide; L-Methionine Sulfoxide; magnesium; Misonidazole; Misonidazole Glucuronide; Mn2+; D-Mannitol; 3-(n-Morpholino)Propanesulfonic Acid; Menaquinone 7; Menaquinone 8; Morphine; Morphine 3-Glucuronide; Morphine 6-Glucuronide; methanesulfonate; Metronidazole; Metronidazole Beta-D-Glucuronide; Sodium; Nicotinate; Nicotinamide; Nitrosochloramphenicol; Ammonium; NMN; Nitrite; Nitrate; Nisoldipine (M5); Nisoldipine (M5) Glucuronide; Norverapamil; Norverapamil Glucuronide; Nitrazepam, Benzalin, Neozepam; O2; octadecanoate (n-C18:0); O-Desmethylepigalantamine; O-Desmethylepigalantamine Glucuronide; O-Desmethylgalantamine; O-Desmethylgalantamine Glucuronide; Etravarine Monohydroxylated (M1, M2, M3); Etravarine Monohydroxylated Glucuronide (M7); P-Hydroxyphenobarbital; Phenobarbital O-Glucuronide; Ornithine; oxalate(2-); phenylacetate; Lead; p-Cresol; L-phenylalanine; Protoheme; p-hydroxyphenylpropionic acid; 3-(3-Hydroxyphenyl)Propionate Glucuronide; Phenacetin Glucuronide; hydrogenphosphate; Pimelate; (R)-Pantothenate; Propionate; Diphosphate; Phenylpropanoate; L-proline; Probenecid; Probenecid Acyl Beta-D-Glucuronide; Prontosil; Prontosil Glucuronide; Propranolol; Propranolol Glucuronide; Paroxetine Mi; Paroxetine Mii; Paroxetine Mii Glucuronide; Paroxetine Mi Glucuronide; Putrescine; pitavastatin; pitavastatin-glucuronide; pravastatin; pravastatin glucuronide; Pyridoxamine; Pyridoxal; Pyridoxine; R406; Lactam N-Glucuronide Of R406.
Boundary reactions, extracellular space, both ways: R529; Glucuronide R529; R788 (Fostamatinib); Regorafenib; regorafenib-N-ß-glucuronide; Repaglinide; Repaglinide Acyl-Beta-D-Glucuronide; D-ribose; Riboflavin; L-Rhamnose; SKF 104557 (N-Despropyl Ropinirole); SKF 104557 Carbamyl Glucuronide; SKF 96990; SKF 96990 Glucuronide; Hydroxy Ropinirole; SKF 89124 Glucuronide; rosuvastatin; rosuvastatin-glucuronide; Salicin; Sb-611855 (Intermediate Of M3); Sb_Y (Intermediate Of M4); D-glucitol; SCH 488128; SCH 57871; SCH 57871 Glucuronide; selenate; selenite; D-serine; L-serine; Nw 1689 (N-Dealkylated Safinamide); Nw 1689 Acyl Glucuronide; Sulfathiazole; Sulfathiazole Glucuronide; Siroheme; simvastatin-acyl-glucuronide; 2-Sulfamoylacetylphenol; 2-Sulfamoylacetylphenol Glucuronide; simvastatin dihydroxy acid form; SN-38; SN38 glucuronide; sulfate; Spermidine; Sulfinpyrazone; Sulfinpyrazone Glucuronide; Sulfinpyrazone Sulfone; Sulfinpyrazone Sulfone Glucuronide; Sitagliptin; Sitagliptin M3 (Ether Glucuronide Conjugate Of A Hydroxylated Derivative); Sitagliptin M4 (N-Carbomyl Glucuronide Conjugate); Succinate; Sucrose; sulfoacetate; D-Tagaturonate; N-(2-Methyl-3-Chlorophenyl)-Anthranilic Acid; Taurine; taurocholate; taurochenodeoxycholate; Taurodeoxycholic acid; Troglitazone; Troglitazone Glucuronide; 5,6,7,8-Tetrahydrofolate; Thiamin; L-threonine; thiomethyl-sulphoxide-conjugate-acetaminophen; Thymidine; Tolfenamic Acid; Tolfenamic Acid 1A; Tolfenamic Acid 1B; Tolfenamic Acid 1X; Tolfenamic Acid 2; Tolfenamic Acid 2A; Tolfenamic Acid 3; Tolfenamic Acid 4; N-(2-Hydroxymethyl-3-Chlorophenyl)-Anthranilic Acid; N-(2-Hydroxymethyl-3-Chloro-4-Hydroxyphenyl)-Anthranilic Acid; N-(2-Formyl-3-Chlorophenyl) Anthranilic Acid; N-(2-Methyl-3- Chloro-4-Hydroxyphenyl)-Anthranilic Acid; Tolfenamic Acid M4A; N-(2-Methyl-3-Chloro-5-Hydroxyphenyl)-Anthranilic Acid; Tolfenamic Acid M5A; Tolfenamic Acid M5B; N-(2-Carboxy-3-Chlorophenyl)-Anthranilic Acid; N-(2-Methyl-3-Chloro-4-Metoxyphenyl)-Anthranilic Acid; Telmisartan; Telmisartan Glucuronide; trimethylamine; thiomethyl-conjugate-acetaminophen; Trimethylamine N-oxide; Tolcapone; Tolcapone N-Acetyl Amino Metabolite; Tolcapone N-Acetyl Amino Glucuronide; Tolcapone Amine Derivative; Tolcapone Amine Glucuronide; Tolcapone 3-Beta-D-Glucuronide; Tempol 1-O-Glucuronide And 4-O-Glucoside; Tempol 4-O-Glucoside; Tempol 4-O-Glucuronide; Tempol Hydroxylamine; Trehalose; L-tryptophan; thiomethyl-sulphoxide-acetaminophen-glucuronide; thiosulfate(2-); tetradecanoate (n-C14:0); L-tyrosine; uracil; Uridine; L-valine; Xanthine; aldehydo-D-xylose; Zinc.